Cardiolipin Biosynthesis CL(i-12:0/i-13:0/i-15:0/22:0) (SMP0495850)

Organism: Mus musculus
Category: Metabolite Pathway / Metabolic

Description:
Cardiolipin (CL) is an important component of the inner mitochondrial membrane where it constitutes about 20% of the total lipid composition. It is essential for the optimal function of numerous enzymes that are involved in mitochondrial energy metabolism (Wikipedia). Cardiolipin biosynthesis occurs mainly in the mitochondria, but there also exists an alternative synthesis route for CDP-diacylglycerol that takes place in the endoplasmic reticulum. This second route may supplement this pathway. All membrane-localized enzymes are coloured dark green in the image. First, dihydroxyacetone phosphate (or glycerone phosphate) from glycolysis is used by the cytosolic enzyme glycerol-3-phosphate dehydrogenase [NAD(+)] to synthesize sn-glycerol 3-phosphate. Second, the mitochondrial outer membrane enzyme glycerol-3-phosphate acyltransferase esterifies an acyl-group to the sn-1 position of sn-glycerol 3-phosphate to form 1-acyl-sn-glycerol 3-phosphate (lysophosphatidic acid or LPA). Third, the enzyme 1-acyl-sn-glycerol-3-phosphate acyltransferase converts LPA into phosphatidic acid (PA or 1,2-diacyl-sn-glycerol 3-phosphate) by esterifying an acyl-group to the sn-2 position of the glycerol backbone. PA is then transferred to the inner mitochondrial membrane to continue cardiolipin synthesis. Fourth, magnesium-dependent phosphatidate cytidylyltransferase catalyzes the conversion of PA into CDP-diacylglycerol. Fifth, CDP-diacylglycerol--glycerol-3-phosphate 3-phosphatidyltransferase synthesizes phosphatidylglycerophosphate (PGP). Sixth, phosphatidylglycerophosphatase and protein-tyrosine phosphatase dephosphorylates PGP to form phosphatidylglycerol (PG). Last, cardiolipin synthase catalyzes the synthesis of cardiolipin by transferring a phosphatidyl group from a second CDP-diacylglycerol to PG. It requires a divalent metal cation cofactor.

Reactions among these elements:
1. Dihydroxyacetone phosphate + NADH => Glycerol 3-phosphate + NAD; catalyst: Glycerol-3-phosphate dehydrogenase [NAD(+)], cytoplasmic (Gpd1)
2. Isododecanoyl-CoA + Glycerol 3-phosphate => Coenzyme A + LysoPA(i-12:0/0:0); catalyst: Glycerol-3-phosphate acyltransferase
3. LysoPA(i-12:0/0:0) + Isotridecanoyl-CoA => PA(i-12:0/i-13:0) + Coenzyme A; catalyst: 1-Acyl-sn-glycerol-3-phosphate acyltransferase epsilon
4. Cytidine triphosphate + PA(i-12:0/i-13:0) => Pyrophosphate + CDP-DG(i-12:0/i-13:0); catalyst: Phosphatidate cytidylyltransferase 2
5. CDP-DG(i-12:0/i-13:0) + Glycerol 3-phosphate => PGP(i-12:0/i-13:0) + Cytidine monophosphate; catalyst: CDP-diacylglycerol--glycerol-3-phosphate 3-phosphatidyltransferase, mitochondrial

Proteins:
Glycerol-3-phosphate dehydrogenase [NAD(+)], cytoplasmic (Gpd1, P13707); Glycerol-3-phosphate dehydrogenase [NAD(+)], cytoplasmic (Gpd1, Q5DTS5); 1-Acyl-sn-glycerol-3-phosphate acyltransferase epsilon (Agpat5, Q9D1E8); 1-acyl-sn-glycerol-3-phosphate acyltransferase epsilon (Agpat5, Q8CGN6); Phosphatidate cytidylyltransferase 2 (Cds2, Q99L43); Phosphatidate cytidylyltransferase 2 (Cds2, Q6NSU1); CDP-diacylglycerol--glycerol-3-phosphate 3-phosphatidyltransferase, mitochondrial (Pgs1, Q8BHF7); CDP-diacylglycerol--glycerol-3-phosphate 3-phosphatidyltransferase, mitochondrial (Pgs1, Q8R4R7); Phosphatidylglycerophosphatase and protein-tyrosine phosphatase 1 (Ptpmt1, Q66GT5); Phosphatidylglycerophosphatase and protein-tyrosine phosphatase 1 (Ptpmt1, Q9D622); Glycerol-3-phosphate acyltransferase; Cardiolipin synthase

Genes in the diagram:
Gpam, Crls1

Metabolites:
CDP-DG(i-12:0/i-13:0); Coenzyme A; Cytidine monophosphate; Cytidine triphosphate; Dihydroxyacetone phosphate; Glycerol 3-phosphate; Hydrogen Ion; Isododecanoyl-CoA; Isotridecanoyl-CoA; LysoPA(i-12:0/0:0); NAD; NADH; PA(i-12:0/i-13:0); PG(16:0/16:0); PGP(i-12:0/i-13:0); Phosphate; Pyrophosphate; Water

References:
PMID 3027100, PMID 3755721, PMID 3015943, PMID 1721057, PMID 16682971, PMID 16141072